One subsystem of AGORA2 Escherichia coli TW15901, a genome-scale metabolic model of Escherichia coli TW15901, version 2.01: 18 reactions and 20 genes.

reaction | equation | compartment | EC | gene rule | PMID
D-Fructose 1-Phosphate D-Glyceraldehyde-3-Phosphate-Lyase | D-Fructose 1-phosphate <=> Dihydroxyacetone phosphate + D-Glyceraldehyde | cytosol | 4.1.2.13 | BD75_RS07510 | -
L-fuculose 1-phosphate aldolase | L-Fuculose 1-phosphate <=> Dihydroxyacetone phosphate + (S)-lactaldehyde | cytosol | 4.1.2.17 | BD75_RS08120 | -
Rhamnulose-1-phosphate aldolase | L-Rhamnulose 1-phosphate <=> Dihydroxyacetone phosphate + (S)-lactaldehyde | cytosol | 4.1.2.19 | BD75_RS02690 | -
L-fucose isomerase | L-fucose <=> L-fuculose | cytosol | 5.3.1.25 | BD75_RS08110 | -
L-fuculokinase | ATP + L-fuculose => ADP + L-Fuculose 1-phosphate + H+ | cytosol | 2.7.1.51 | BD75_RS08105 | -
Hexokinase (D-Mannose:ATP) | ATP + D-Mannose => ADP + H+ + D-Mannose 6-phosphate | cytosol | 2.7.1.1, 2.7.1.7 | - | -
Mannose-6-Phosphate Isomerase | D-Mannose 6-phosphate <=> D-Fructose 6-phosphate | cytosol | 5.3.1.8 | BD75_RS11610 or BD75_RS13695 or BD75_RS11535 | -
mannitol-1-phosphate 5-dehydrogenase | D-Mannitol 1-phosphate + NAD+ <=> D-Fructose 6-phosphate + H+ + NADH | cytosol | 1.1.1.17 | BD75_RS04300 | -
sorbitol-6-phosphate dehydrogenase | NAD+ + D-Sorbitol 6-phosphate <=> D-Fructose 6-phosphate + H+ + NADH | cytosol | 1.1.1.140 | BD75_RS08540 | -
Phosphomannomutase | D-Mannose 1-phosphate <=> D-Mannose 6-phosphate | cytosol | 5.4.2.8 | BD75_RS11615 or BD75_RS11540 | -
Mannose-1-Phosphate Guanylyltransferase (GDP) | GDP + H+ + D-Mannose 1-phosphate => GDP-alpha-D-mannose(2-) + phosphate | cytosol | 2.7.7.22 | BD75_RS11535 or BD75_RS11610 | -
GDP-D-Mannose Dehydratase | GDP-alpha-D-mannose(2-) => GDP-4-dehydro-6-deoxy-alpha-D-mannose(2-) + H2O | cytosol | 4.2.1.47 | BD75_RS11595 or BD75_RS11515 | -
GDP-L-Fucose Synthase | GDP-4-dehydro-6-deoxy-alpha-D-mannose(2-) + H+ + NADPH => GDP-L-fucose(2-) + NADP+ | cytosol | 1.1.1.271 | BD75_RS11600 or BD75_RS11520 | -
Alpha-galactosidase (EC 3.2.1.22) | H2O + mannotriose (beta-1,4) <=> D-Galactose + Melibiose | cytosol | 3.2.1.22 | BD75_RS01465 | -
L-rhamnose isomerase | L-Rhamnose <=> L-Rhamnulose | cytosol | 5.3.1.14 | BD75_RS02685 | -
rhamnulokinase | ATP + L-Rhamnulose => ADP + H+ + L-Rhamnulose 1-phosphate | cytosol | 2.7.1.5 | BD75_RS02680 | -
xylose isomerase | D-glucose <=> D-Fructose | cytosol | 5.3.1.5 | BD75_RS04465 | -
Hexokinase (D-Fructose:ATP) | ATP + D-Fructose => ADP + D-Fructose 6-phosphate + H+ | cytosol | 2.7.1.1, 2.7.1.4 | - | -

Genes: BD75_RS07510, BD75_RS08110, BD75_RS08105, BD75_RS08120, BD75_RS11600, BD75_RS11520, BD75_RS11595, BD75_RS11515, BD75_RS04300, BD75_RS11535, BD75_RS11610, BD75_RS13695, BD75_RS01465, BD75_RS11615, BD75_RS11540, BD75_RS02685, BD75_RS02680, BD75_RS02690, BD75_RS08540, BD75_RS04465

Subsystem: Fructose and mannose metabolism